Arginine and Proline Metabolism in Komagataella phaffii GS115
Subsystem of P. pastoris model iMT1026 v3 (bcoltman/Kphaffii_NearZero), a genome-scale metabolic model of Komagataella phaffii GS115. It holds 34 reactions and 26 genes.

reaction | equation | compartment | EC | gene rule | PMID
carbamoyl-phosphate synthase (glutamine-hydrolysing), nuclear | 2 ATP + H2O + Bicarbonate + L-Glutamine → 2 ADP + 2 H+ + Phosphate + L-Glutamate + Carbamoyl phosphate | nucleus | 6.3.5.5 | - | -
N4-Acetylaminobutanal:NAD+ oxidoreductase | H2O + NAD+ + N4-Acetylaminobutanal → 2 H+ + NADH + 4-Acetamidobutanoate | cytosol | 1.2.1.3 | - | -
amidase | H2O + 4-Guanidinobutanamide → Ammonium + 4-Guanidinobutanoate | cytosol | 3.5.1.4 | PAS_chr2-1_0400 or PAS_chr3_0283 | -
L-erythro-4-Hydroxyglutamate:2-oxoglutarate aminotransferase, peroxisomal | 2-Oxoglutarate + L-erythro-4-Hydroxyglutamate → L-Glutamate + 4-Hydroxy-2-oxoglutarate | peroxisome | 2.6.1.1 | PAS_chr4_0974 | -
L-hydroxyproline reductase (NADP) | 2 H+ + NADPH + L-1-Pyrroline-3-hydroxy-5-carboxylate → NADP + trans-4-Hydroxy-L-proline | cytosol | 1.5.1.2 | PAS_chr4_0398 | -
L-hydroxyproline dehydrogenase (NAD), mitochondrial | NAD+ + trans-4-Hydroxy-L-proline → 2 H+ + NADH + L-1-Pyrroline-3-hydroxy-5-carboxylate | mitochondria | 1.5.1.12 | PAS_chr2-2_0496 | -
L-1-Pyrroline-3-hydroxy-5-carboxylate spontaneous conversion to L-4-Hydroxyglutamate semialdehyde | H2O + H+ + L-1-Pyrroline-3-hydroxy-5-carboxylate ⇌ L-4-Hydroxyglutamate semialdehyde | mitochondria | - | - | -
L-4-hydroxyglutamate semialdehyde dehydrogenase, mitochondrial | H2O + NAD+ + L-4-Hydroxyglutamate semialdehyde ⇌ 2 H+ + NADH + L-erythro-4-Hydroxyglutamate | mitochondria | 1.5.1.12 | PAS_chr2-2_0496 | -
L-erythro-4-Hydroxyglutamate:2-oxoglutarate aminotransferase, mitochondrial | 2-Oxoglutarate + L-erythro-4-Hydroxyglutamate → L-Glutamate + 4-Hydroxy-2-oxoglutarate | mitochondria | 2.6.1.1 | PAS_chr1-1_0200 | -
N-acteylglutamate synthase, mitochondrial | Acetyl-CoA + L-Glutamate → H+ + CoA + N-Acetyl-L-glutamate | mitochondria | 2.3.1.1 | PAS_chr1-4_0215 or PAS_chr3_0176 | -
acetylglutamate kinase, mitochondrial | ATP + N-Acetyl-L-glutamate → ADP + N-Acetyl-L-glutamyl 5-phosphate | mitochondria | 2.7.2.8 | PAS_chr2-1_0168 | -
N-acetyl-g-glutamyl-phosphate reductase, irreversible, mitochondrial | H+ + NADPH + N-Acetyl-L-glutamyl 5-phosphate → Phosphate + NADP + N-Acetyl-L-glutamate 5-semialdehyde | mitochondria | 1.2.1.38 | PAS_chr2-1_0168 | -
acteylornithine transaminase, irreversible, mitochondrial | L-Glutamate + N-Acetyl-L-glutamate 5-semialdehyde → 2-Oxoglutarate + N-Acetylornithine | mitochondria | 2.6.1.11 | PAS_chr4_0645 | -
ornithine transacetylase, irreversible, mitochondrial | L-Glutamate + N-Acetylornithine → N-Acetyl-L-glutamate + Ornithine | mitochondria | 2.3.1.35 | PAS_chr3_0176 | -
L-1-pyrroline-3-hydroxy-5-carboxylate dehydrogenase | 2 H2O + NAD+ + L-1-Pyrroline-3-hydroxy-5-carboxylate → H+ + NADH + L-erythro-4-Hydroxyglutamate | mitochondria | 1.5.1.12 | PAS_chr2-2_0496 | -
L-hydroxyproline dehydrogenase (NADP), mitochondrial | NADP + trans-4-Hydroxy-L-proline → 2 H+ + NADPH + L-1-Pyrroline-3-hydroxy-5-carboxylate | mitochondria | 1.5.1.12 | PAS_chr2-2_0496 | -
carbamoyl-phosphate synthase (glutamine-hydrolysing) | H2O + L-Glutamine + 2 ATP + Bicarbonate → 2 H+ + Phosphate + L-Glutamate + 2 ADP + Carbamoyl phosphate | cytosol | 6.3.5.5 | (PAS_chr4_0138 and PAS_chr3_0799) or PAS_chr2-2_0142 | -
ornithine carbamoyltransferase, irreversible | Ornithine + Carbamoyl phosphate → H+ + Phosphate + L-Citrulline | cytosol | 2.1.3.3 | PAS_chr3_0623 | -
argininosuccinate synthase, reversible | ATP + L-Aspartate + L-Citrulline ⇌ Diphosphate + H+ + AMP + N(omega)-(L-Arginino)succinate | cytosol | 6.3.4.5 | PAS_chr3_0216 | -
argininosuccinate lyase | N(omega)-(L-Arginino)succinate ⇌ L-Arginine + Fumarate | cytosol | 4.3.2.1 | PAS_chr1-1_0389 | -
arginase | H2O + L-Arginine → Urea + Ornithine | cytosol | 3.5.3.1 | PAS_chr2-2_0288 or PAS_chr4_0684 | -
Ornithine Decarboxylase | H+ + Ornithine → CO2 + Putrescine | cytosol | 4.1.1.17 | PAS_chr3_0417 | -
spermidine synthase | S-Adenosylmethioninamine + Putrescine → H+ + 5-Methylthioadenosine + Spermidine | cytosol | 2.5.1.16 | PAS_chr2-1_0885 or PAS_chr4_0648 | -
deoxyhypusine synthase, cytosolic/mitochondrial | H2O [cytosol] + Ubiquinone-6 [mitochondria] + Spermidine [cytosol] → Ubiquinol-6 [mitochondria] + 4-Aminobutanal [cytosol] + 1,3-Diaminopropane [cytosol] | several | 1.5.99.6 | PAS_chr1-3_0211 | -
spermine synthase | S-Adenosylmethioninamine + Spermidine → H+ + 5-Methylthioadenosine + Spermine | cytosol | 2.5.1.16 | PAS_chr2-1_0885 or PAS_chr4_0648 | -
ornithine transaminase | 2-Oxoglutarate + Ornithine → L-Glutamate + L-Glutamate 5-semialdehyde | cytosol | 2.6.1.13 | PAS_chr3_0410 | -
L-glutamate 5-semialdehyde dehydratase, reversible | L-Glutamate 5-semialdehyde ⇌ H2O + H+ + 1-Pyrroline-5-carboxylate | cytosol | - | - | -
pyrroline-5-carboxylate reductase | 2 H+ + NADPH + 1-Pyrroline-5-carboxylate → NADP + L-Proline | cytosol | 1.5.1.2 | PAS_chr4_0398 | -
glutamate 5-kinase | L-Glutamate + ATP → ADP + L-Glutamate 5-phosphate | cytosol | 2.7.2.11 | PAS_chr3_0294 | -
glutamate-5-semialdehyde dehydrogenase | H+ + NADH + L-Glutamate 5-phosphate → Phosphate + NAD+ + L-Glutamate 5-semialdehyde | cytosol | 1.2.1.41 | PAS_chr4_0665 | -
glutamate-5-semialdehyde dehydrogenase | H+ + NADPH + L-Glutamate 5-phosphate → Phosphate + NADP + L-Glutamate 5-semialdehyde | cytosol | 1.2.1.41 | PAS_chr4_0665 | -
L-erythro-4-Hydroxyglutamate:2-oxoglutarate aminotransferase | 2-Oxoglutarate + L-erythro-4-Hydroxyglutamate → L-Glutamate + 4-Hydroxy-2-oxoglutarate | cytosol | 2.6.1.1 | PAS_chr4_0645 or PAS_chr4_0974 | -
L-hydroxyproline reductase (NAD) | 2 H+ + NADH + L-1-Pyrroline-3-hydroxy-5-carboxylate → NAD+ + trans-4-Hydroxy-L-proline | cytosol | 1.5.1.2 | PAS_chr4_0398 | -
proline oxidase (NAD), mitochondrial | NAD+ + L-Proline → 2 H+ + NADH + 1-Pyrroline-5-carboxylate | mitochondria | 1.5.99.8 | PAS_chr1-3_0269 | -

Genes: PAS_chr2-2_0496, PAS_chr2-1_0400, PAS_chr3_0283, PAS_chr1-3_0211, PAS_chr1-1_0200, PAS_chr4_0974, PAS_chr4_0665, PAS_chr4_0398, PAS_chr2-1_0168, PAS_chr1-4_0215, PAS_chr3_0176, PAS_chr4_0645, PAS_chr2-2_0288, PAS_chr4_0684, PAS_chr1-1_0389, PAS_chr3_0216, PAS_chr4_0138, PAS_chr3_0799, PAS_chr2-2_0142, PAS_chr3_0294, PAS_chr3_0623, PAS_chr3_0417, PAS_chr3_0410, PAS_chr1-3_0269, PAS_chr2-1_0885, PAS_chr4_0648